Pathway: Cysteine and methionine metabolism - Flavobacterium psychrophilum JIP02/86
KEGG pathway fps00270
Organism: Flavobacterium psychrophilum JIP02/86 (Prokaryotes > Bacteria > Bacteroidota > Flavobacterium)
The steps and any description are KEGG's general ones. This genome's genes are matched to them by orthology.
Class: Metabolism > Amino acid metabolism

Cysteine and methionine are sulfur-containing amino acids. Cysteine is synthesized from serine through different pathways in different organism groups. In bacteria and plants, cysteine is converted from serine (via acetylserine) by transfer of hydrogen sulfide. In animals, methionine-derived homocysteine is used as sulfur source and its condensation product with serine (cystathionine) is converted to cysteine. Cysteine is metabolized to pyruvate in multiple routes. Methionine is an essential amino acid, which animals cannot synthesize. In bacteria and plants, methionine is synthesized from aspartate. S-Adenosylmethionine (SAM), synthesized from methionine and ATP, is a methyl group donor in many important transfer reactions including DNA methylation for regulation of gene expression. SAM may also be used to regenerate methionine in the methionine salvage pathway.

Methionine degradation (module M00035, complete in this genome)
(1) L-Methionine => S-Adenosyl-L-methionine. Orthophosphate + Diphosphate + S-Adenosyl-L-methionine <=> ATP + L-Methionine + H2O (R00177, EC 2.5.1.6). Catalysed by S-adenosylmethionine synthetase: metK (FP0268).
(2) S-Adenosyl-L-methionine => S-Adenosyl-L-homocysteine. S-Adenosyl-L-methionine + DNA cytosine <=> S-Adenosyl-L-homocysteine + 5-Methylcytosine in DNA (R04858, EC 2.1.1.37). Catalysed by DNA (cytosine-5)-methyltransferase 1: FP0858, FP2150, FP0736, hpaIIM (FP2274).
(3) S-Adenosyl-L-homocysteine => L-Homocysteine. S-Adenosyl-L-homocysteine + H2O <=> Adenosine + L-Homocysteine (R00192, EC 3.13.2.1). Catalysed by adenosylhomocysteinase: ahcY (FP0189).
(4) L-Serine + L-Homocysteine => L-Cystathionine. L-Serine + L-Homocysteine <=> L-Cystathionine + H2O (R01290, EC 4.2.1.22). Catalysed by cystathionine beta-synthase: FP1196, FP0871.

Methionine biosynthesis, aspartate => homoserine => methionine (module M00017, partly present)
(1) L-Aspartate => 4-Phospho-L-aspartate. ATP + L-Aspartate <=> ADP + 4-Phospho-L-aspartate (R00480, EC 2.7.2.4). Catalysed by aspartate kinase: lysC (FP0302); bifunctional aspartokinase / homoserine dehydrogenase 1: FP0255.
(2) 4-Phospho-L-aspartate => L-Aspartate 4-semialdehyde. L-Aspartate 4-semialdehyde + Orthophosphate + NADP+ <=> 4-Phospho-L-aspartate + NADPH + H+ (R02291, EC 1.2.1.11). Catalysed by aspartate-semialdehyde dehydrogenase: asd (FP0524).
(3) L-Aspartate 4-semialdehyde <=> L-Homoserine. L-Homoserine + NAD+ <=> L-Aspartate 4-semialdehyde + NADH + H+ (R01773, EC 1.1.1.3). Catalysed by bifunctional aspartokinase / homoserine dehydrogenase 1: FP0255. Alternatively: L-Homoserine + NADP+ <=> L-Aspartate 4-semialdehyde + NADPH + H+ (R01775, EC 1.1.1.3). Catalysed by bifunctional aspartokinase / homoserine dehydrogenase 1: FP0255.
(4) L-Homoserine <=> O-Succinyl-L-homoserine. Reaction R01777. No gene is listed for this step.
(5) O-Succinyl-L-homoserine => L-Cystathionine. Reaction R03260. No gene is listed for this step.
(6) From the product of step 3: L-Homoserine => O-Phospho-L-homoserine. Reaction R01771. No gene is listed for this step.
(7) O-Phospho-L-homoserine => L-Cystathionine. Reaction R13363. No gene is listed for this step.
(8) L-Cystathionine => L-Homocysteine. L-Cystathionine + H2O <=> L-Homocysteine + Ammonia + Pyruvate (R01286, EC 4.4.1.13). Catalysed by cysteine-S-conjugate beta-lyase: FP0354.
(9) L-Homocysteine => L-Methionine. Reaction R00946 or R04405. No gene is listed for this step.

Further reactions
L-Cystathionine <=> L-Cysteine. L-Cystathionine + H2O <=> L-Cysteine + Ammonia + 2-Oxobutanoate (R01001, EC 4.4.1.1). Catalysed by cystathionine gamma-lyase: FP0354.
L-Serine <=> O-Acetyl-L-serine. L-Serine + Acetyl-CoA <=> O-Acetyl-L-serine + CoA (R00586, EC 2.3.1.30). Catalysed by serine O-acetyltransferase: FP1248, FP1253.
L-Methionine => Methanethiol. L-Methionine + H2O <=> Methanethiol + Ammonia + 2-Oxobutanoate (R00654, EC 4.4.1.11). Catalysed by methionine-gamma-lyase: FP1733.
Methanethiol => L-Methionine. O-Acetyl-L-homoserine + Methanethiol <=> L-Methionine + Acetate (R00651, EC 2.5.1.49). Catalysed by O-acetylhomoserine (thiol)-lyase: metY (FP0257).
O-Acetyl-L-homoserine => L-Homocysteine. O-Acetyl-L-homoserine + Hydrogen sulfide <=> L-Homocysteine + Acetate (R01287, EC 2.5.1.49). Catalysed by O-acetylhomoserine (thiol)-lyase: metY.
O-Acetyl-L-homoserine => L-Homocysteine. O-Acetyl-L-homoserine + Thiosulfate + Thioredoxin + H+ <=> L-Homocysteine + Sulfite + Thioredoxin disulfide + Acetate (R02026). Catalysed by O-acetylhomoserine (thiol)-lyase: metY.
2-Oxobutanoate <=> (S)-2-Aminobutanoate. (S)-2-Aminobutanoate + 2-Oxoglutarate <=> 2-Oxobutanoate + L-Glutamate (R10991, EC 2.6.1.42). Catalysed by branched-chain amino acid aminotransferase: ilvE (FP0450), FP1741, FP2006.
L-Cysteine <=> Pyruvate. L-Cysteine + H2O <=> Hydrogen sulfide + Pyruvate + Ammonia (R00782, EC 4.4.1.1, 4.4.1.13). Catalysed by cystathionine gamma-lyase: FP0354.
3-Sulfino-L-alanine => 3-Sulfinylpyruvate. 3-Sulfino-L-alanine + 2-Oxoglutarate <=> 3-Sulfinylpyruvate + L-Glutamate (R02619, EC 2.6.1.1). Catalysed by aspartate aminotransferase: aspC1 (FP0412), aspC2 (FP1696).
L-Cysteine <=> Mercaptopyruvate. L-Cysteine + 2-Oxoglutarate <=> Mercaptopyruvate + Glutamate (R00896, EC 2.6.1.1). Catalysed by aspartate aminotransferase: aspC1, aspC2.
L-Cysteate <=> 3-Sulfopyruvate. L-Cysteate + 2-Oxoglutarate <=> 3-Sulfopyruvate + L-Glutamate (R02433, EC 2.6.1.1). Catalysed by aspartate aminotransferase: aspC1, aspC2.
L-Cystine => Thiocysteine. L-Cystine + H2O <=> Pyruvate + Ammonia + Thiocysteine (R02408, EC 4.4.1.1, 4.4.1.13). Catalysed by cystathionine gamma-lyase: FP0354.
L-Serine => Dehydroalanine. L-Serine <=> Dehydroalanine + H2O (R00590, EC 4.3.1.17). Catalysed by L-serine dehydratase: sdaA (FP0884).
O-Phospho-L-serine <=> 3-Phosphonooxypyruvate. O-Phospho-L-serine + 2-Oxoglutarate <=> 3-Phosphonooxypyruvate + L-Glutamate (R04173, EC 2.6.1.52). Catalysed by phosphoserine aminotransferase: serC (FP0640).
3-Phosphonooxypyruvate <=> 3-Phospho-D-glycerate. 3-Phospho-D-glycerate + NAD+ <=> 3-Phosphonooxypyruvate + NADH + H+ (R01513, EC 1.1.1.95). Catalysed by D-3-phosphoglycerate dehydrogenase / 2-oxoglutarate reductase: serA (FP0639), FP0064.
1-Aminocyclopropane-1-carboxylate => 2-Oxobutanoate. 1-Aminocyclopropane-1-carboxylate + H2O <=> 2-Oxobutanoate + Ammonia (R00997, EC 3.5.99.7). Catalysed by 1-aminocyclopropane-1-carboxylate deaminase: acdS (FP1206).
L-Methionine S-oxide => L-Methionine. L-Methionine + Thioredoxin disulfide + H2O <=> L-Methionine S-oxide + Thioredoxin (R02025, EC 1.8.4.14). Catalysed by L-methionine (R)-S-oxide reductase: FP2037.
(2R)-3-Sulfolactate <=> 3-Sulfopyruvate. (2R)-3-Sulfolactate + NAD+ <=> 3-Sulfopyruvate + NADH + H+ (R07136, EC 1.1.1.37). Catalysed by malate dehydrogenase: mdh (FP0528).

Modules complete in this genome
Methionine degradation (M00035)
Cysteine biosynthesis, homocysteine + serine => cysteine (M00338)
